Pathway: Metabolic pathways - Dickeya lacustris (part 7 of 8)
KEGG pathway dlc01100
Organism: Dickeya lacustris (Prokaryotes > Bacteria > Enterobacteria > Dickeya)
Genes are placed on KEGG's reference pathway by orthology. The organism may not use every step.

Further reactions:
* alpha-D-Ribose 1-phosphate <=> D-Ribose 5-phosphate (R01057, EC 5.4.2.2, 5.4.2.7). Catalysed by phosphoglucomutase: pgm; phosphopentomutase: deoB (O1Q98_08370).
* UMP <=> UTP. UTP + H2O <=> UMP + Diphosphate (R00662, EC 3.6.1.9, 3.6.1.-). Catalysed by nucleoside triphosphate diphosphatase: mazG; nucleoside triphosphate pyrophosphatase: O1Q98_10000.
* UMP <=> Uridine. UMP + H2O <=> Uridine + Orthophosphate (R00963, EC 3.1.3.5). Catalysed by 5'-nucleotidase / UDP-sugar diphosphatase: ushA.
* UMP <=> Uracil. UMP + Diphosphate <=> Uracil + 5-Phospho-alpha-D-ribose 1-diphosphate (R00966, EC 2.4.2.9). Catalysed by uracil phosphoribosyltransferase: upp (O1Q98_17560).
* UMP <=> Uridine. UTP + Uridine <=> UDP + UMP (R00967). Catalysed by uridine kinase: udk.
* UMP <=> Uridine. GTP + Uridine <=> GDP + UMP (R00968, EC 2.7.1.48). Catalysed by uridine kinase: udk.
* UMP <=> Uridine. ITP + Uridine <=> IDP + UMP (R00970). Catalysed by uridine kinase: udk.
* UMP <=> Uridine. dGTP + Uridine <=> dGDP + UMP (R01880). Catalysed by uridine kinase: udk.
* UMP <=> Uridine. dTTP + Uridine <=> dTDP + UMP (R02097). Catalysed by uridine kinase: udk.
* UMP <=> Uridine. dCTP + Uridine <=> dCDP + UMP (R02327). Catalysed by uridine kinase: udk.
* UMP <=> Uridine. dUTP + Uridine <=> dUDP + UMP (R02332). Catalysed by uridine kinase: udk.
* UMP <=> Uracil. UMP + H2O <=> Uracil + D-Ribose 5-phosphate (R12955, EC 3.2.2.10). Catalysed by pyrimidine/purine-5'-nucleotide nucleosidase: ppnN.
* Riboflavin <=> FMN. FMN + H2O <=> Riboflavin + Orthophosphate (R00548, EC 3.1.3.102, 3.1.3.2). Catalysed by 4-phytase / acid phosphatase: O1Q98_11355; FMN hydrolase / 5-amino-6-(5-phospho-D-ribitylamino)uracil phosphatase: yigB.
* Thiamin diphosphate <=> Thiamin monophosphate. Thiamin diphosphate + H2O <=> Thiamin monophosphate + Orthophosphate (R00615, EC 3.6.1.-). Catalysed by ribosome biogenesis GTPase / thiamine phosphate phosphatase: rsgA.
* Thiamin diphosphate <=> Thiamin triphosphate. Thiamin diphosphate + ADP <=> Thiamin triphosphate + AMP (R11319, EC 2.7.4.3). Catalysed by adenylate kinase: adk.
* Inositol 1-phosphate <=> myo-Inositol. Inositol 1-phosphate + H2O <=> myo-Inositol + Orthophosphate (R01185, EC 3.1.3.25). Catalysed by myo-inositol-1(or 4)-monophosphatase: suhB.
* myo-Inositol <=> 2,4,6/3,5-Pentahydroxycyclohexanone. myo-Inositol + NAD+ <=> 2,4,6/3,5-Pentahydroxycyclohexanone + NADH + H+ (R01183, EC 1.1.1.18). Catalysed by myo-inositol 2-dehydrogenase / D-chiro-inositol 1-dehydrogenase: iolG (O1Q98_07965).
* 2,4,6/3,5-Pentahydroxycyclohexanone <=> 3D-3,5/4-Trihydroxycyclohexane-1,2-dione. 2,4,6/3,5-Pentahydroxycyclohexanone <=> 3D-3,5/4-Trihydroxycyclohexane-1,2-dione + H2O (R02782, EC 4.2.1.44). Catalysed by inosose dehydratase: iolE (O1Q98_07935).
* 3D-3,5/4-Trihydroxycyclohexane-1,2-dione <=> 5-Deoxy-D-glucuronate. 3D-3,5/4-Trihydroxycyclohexane-1,2-dione + H2O <=> 5-Deoxy-D-glucuronate (R08603, EC 3.7.1.22). Catalysed by 3D-(3,5/4)-trihydroxycyclohexane-1,2-dione acylhydrolase (decyclizing): iolD (O1Q98_07980).
* 5-Deoxy-D-glucuronate <=> 2-Deoxy-5-keto-D-gluconic acid (R08503, EC 5.3.1.30). Catalysed by 5-deoxy-glucuronate isomerase: iolB (O1Q98_07930).
* Menaquinone <=> Menaquinol. Menaquinone + H+ + NADH <=> Menaquinol + NAD+ (R02964, EC 1.6.5.2). Catalysed by NAD(P)H dehydrogenase (quinone): O1Q98_19585; NAD(P)H dehydrogenase (quinone): O1Q98_01655.
* 2-Polyprenyl-6-methoxyphenol <=> 2-Polyprenyl-6-methoxy-1,4-benzoquinone. 2-Polyprenyl-6-methoxyphenol + Oxygen <=> 2-Polyprenyl-6-methoxy-1,4-benzoquinone + H2O (R08773, EC 1.14.13.-). Catalysed by 2-octaprenyl-6-methoxyphenol hydroxylase: ubiH.
* 2-Polyprenyl-6-methoxy-1,4-benzoquinone <=> 2-Polyprenyl-3-methyl-6-methoxy-1,4-benzoquinone. 2-Polyprenyl-6-methoxy-1,4-benzoquinone + S-Adenosyl-L-methionine <=> 2-Polyprenyl-3-methyl-6-methoxy-1,4-benzoquinone + S-Adenosyl-L-homocysteine (R08774). Catalysed by demethylmenaquinone methyltransferase / 2-methoxy-6-polyprenyl-1,4-benzoquinol methylase: ubiE.
* 2-Polyprenyl-3-methyl-6-methoxy-1,4-benzoquinone <=> 2-Polyprenyl-3-methyl-5-hydroxy-6-methoxy-1,4-benzoquinone. 2-Polyprenyl-3-methyl-6-methoxy-1,4-benzoquinone + Reduced acceptor + Oxygen <=> 2-Polyprenyl-3-methyl-5-hydroxy-6-methoxy-1,4-benzoquinone + Acceptor + H2O (R08775, EC 1.14.13.-). Catalysed by 3-demethoxyubiquinol 3-hydroxylase: ubiF.
* Links Ubiquinol and Ubiquinone. 2 Ubiquinol + Oxygen + 4 H+ <=> 2 Ubiquinone + 2 H2O + 4 H+ (R11325, EC 7.1.1.7). Catalysed by cytochrome bd ubiquinol oxidase subunit I: cydA (O1Q98_18035); cytochrome bd ubiquinol oxidase subunit II: cydB (O1Q98_18040).
* Links Ubiquinol and Ubiquinone. 2 Ubiquinol + Oxygen + 8 H+ <=> 2 Ubiquinone + 2 H2O + 8 H+ (R11335, EC 7.1.1.3). Catalysed by cytochrome o ubiquinol oxidase subunit II: cyoA (O1Q98_17150); cytochrome o ubiquinol oxidase subunit I: cyoB (O1Q98_17145).
* meso-2,6-Diaminoheptanedioate <=> UDP-N-acetylmuramoyl-L-alanyl-gamma-D-glutamyl-meso-2,6-diaminopimelate. ATP + UDP-N-acetylmuramoyl-L-alanyl-D-glutamate + meso-2,6-Diaminoheptanedioate <=> ADP + Orthophosphate + UDP-N-acetylmuramoyl-L-alanyl-gamma-D-glutamyl-meso-2,6-diaminopimelate (R02788, EC 6.3.2.13). Catalysed by UDP-N-acetylmuramoyl-L-alanyl-D-glutamate--2,6-diaminopimelate ligase: murE (O1Q98_14620).
* UDP-N-acetylmuramoyl-L-alanyl-gamma-D-glutamyl-meso-2,6-diaminopimelate <=> UDP-N-acetylmuramoyl-L-alanyl-D-glutamyl-6-carboxy-L-lysyl-D-alanyl-D-alanine. ATP + UDP-N-acetylmuramoyl-L-alanyl-gamma-D-glutamyl-meso-2,6-diaminopimelate + D-Alanyl-D-alanine <=> ADP + Orthophosphate + UDP-N-acetylmuramoyl-L-alanyl-D-glutamyl-6-carboxy-L-lysyl-D-alanyl-D-alanine (R04617, EC 6.3.2.10). Catalysed by UDP-N-acetylmuramoyl-tripeptide--D-alanyl-D-alanine ligase: murF (O1Q98_14625).
* Undecaprenyl-diphospho-N-acetylmuramoyl-L-alanyl-D-glutamyl-meso-2,6-diaminopimeloyl-D-alanyl-D-alanine <=> Undecaprenyl-diphospho-N-acetylmuramoyl-(N-acetylglucosamine)-L-alanyl-D-glutamyl-meso-2,6-diaminopimeloyl-D-alanyl-D-alanine. Undecaprenyl-diphospho-N-acetylmuramoyl-L-alanyl-D-glutamyl-meso-2,6-diaminopimeloyl-D-alanyl-D-alanine + UDP-N-acetyl-alpha-D-glucosamine <=> Undecaprenyl-diphospho-N-acetylmuramoyl-(N-acetylglucosamine)-L-alanyl-D-glutamyl-meso-2,6-diaminopimeloyl-D-alanyl-D-alanine + UDP (R05032, EC 2.4.1.227). Catalysed by UDP-N-acetylglucosamine--N-acetylmuramyl-(pentapeptide) pyrophosphoryl-undecaprenol N-acetylglucosamine transferase: murG (O1Q98_14645).
* UDP-glucose <=> D-Glucose 1-phosphate. UDP-glucose + H2O <=> UMP + D-Glucose 1-phosphate (R00287, EC 3.6.1.9). Catalysed by nucleoside triphosphate diphosphatase: mazG.
* Sucrose <=> D-Glucose + D-Fructose. Sucrose + H2O <=> D-Fructose + D-Glucose (R00801, EC 3.2.1.26). Catalysed by beta-fructofuranosidase: O1Q98_09600.
* UDP-glucose <=> Cellulose. UDP-glucose + Cellulose <=> UDP + Cellulose (R02889, EC 2.4.1.12). Catalysed by cellulose synthase (UDP-forming): bcsA (O1Q98_11205).
* Cellobiose <=> D-Glucose. Cellobiose + H2O <=> 2 D-Glucose (R00306, EC 3.2.1.21). Catalysed by beta-glucosidase: bglX, O1Q98_19630.
* Cellulose <=> Cellodextrin. Cellulose + H2O <=> Cellulose + Cellodextrin (R11307, EC 3.2.1.4). Catalysed by endoglucanase: O1Q98_04920.
* Cellodextrin <=> Cellobiose. Cellodextrin + (n-2) H2O <=> (n-2) D-Glucose + Cellobiose (R02887, EC 3.2.1.21). Catalysed by beta-glucosidase: bglX, O1Q98_19630.
* Cellodextrin <=> Cellobiose (R11308, EC 3.2.1.4). Catalysed by endoglucanase: O1Q98_04920.
* beta-D-Glucoside <=> D-Glucose. beta-D-Glucoside + H2O <=> D-Glucose + ROH (R03527, EC 3.2.1.21). Catalysed by beta-glucosidase: bglX, O1Q98_19630.
* D-Glucarate <=> 5-Dehydro-4-deoxy-D-glucarate. D-Glucarate <=> 5-Dehydro-4-deoxy-D-glucarate + H2O (R02752, EC 4.2.1.40). Catalysed by glucarate dehydratase: gudD (O1Q98_15555).
* 5-Dehydro-4-deoxy-D-glucarate <=> 2-Hydroxy-3-oxopropanoate. 5-Dehydro-4-deoxy-D-glucarate <=> Pyruvate + 2-Hydroxy-3-oxopropanoate (R02754, EC 4.1.2.20). Catalysed by 2-dehydro-3-deoxyglucarate aldolase: garL.
* D-Glucarate <=> 2-Dehydro-3-deoxy-D-glucarate. D-Glucarate <=> 2-Dehydro-3-deoxy-D-glucarate + H2O (R08056, EC 4.2.1.40). Catalysed by glucarate dehydratase: gudD.
* L-Arabinose <=> L-Ribulose (R01761, EC 5.3.1.4). Catalysed by L-arabinose isomerase: araA (O1Q98_01895).
* O-Succinyl-L-homoserine <=> 2-Oxobutanoate. O-Succinyl-L-homoserine + H2O <=> 2-Oxobutanoate + Succinate + Ammonia (R00999, EC 2.5.1.48). Catalysed by cystathionine gamma-synthase: metB.
* O-Succinyl-L-homoserine <=> L-Homocysteine. O-Succinyl-L-homoserine + Hydrogen sulfide <=> L-Homocysteine + Succinate (R01288, EC 2.5.1.48). Catalysed by cystathionine gamma-synthase: metB.
* 3-Indoleacetonitrile <=> Indole-3-acetate. 3-Indoleacetonitrile + 2 H2O <=> Indole-3-acetate + Ammonia (R03093, EC 3.5.5.1). Catalysed by nitrilase: O1Q98_05105.
* 3-Hydroxyanthranilate <=> Cinnavalininate. 2 3-Hydroxyanthranilate + 4 Oxygen <=> Cinnavalininate + 2 Superoxide + 2 Hydrogen peroxide + 2 H+ (R02670, EC 1.11.1.21, 1.11.1.6). Catalysed by catalase: katB (O1Q98_07245); catalase-peroxidase: katG.
* Nicotinate D-ribonucleotide <=> Nicotinate. Nicotinate D-ribonucleotide + Diphosphate + ADP + Orthophosphate <=> Nicotinate + 5-Phospho-alpha-D-ribose 1-diphosphate + ATP + H2O + H+ (R01724, EC 6.3.4.21). Catalysed by nicotinate phosphoribosyltransferase: pncB (O1Q98_04110).
* Nicotinate <=> Nicotinamide. Nicotinamide + H2O <=> Nicotinate + Ammonia (R01268, EC 3.5.1.19). Catalysed by nicotinamidase/pyrazinamidase: pncA (O1Q98_02185).
* Nicotinate D-ribonucleotide <=> Deamino-NAD+. Deamino-NAD+ + H2O <=> AMP + Nicotinate D-ribonucleotide (R03004, EC 3.6.1.22, 3.6.1.9). Catalysed by NAD+ diphosphatase: nudC (O1Q98_10235); nucleoside triphosphate diphosphatase: mazG.
* Nicotinate D-ribonucleotide <=> Nicotinate D-ribonucleoside. Nicotinate D-ribonucleotide + H2O <=> Nicotinate D-ribonucleoside + Orthophosphate (R03346, EC 3.1.3.5). Catalysed by 5'-nucleotidase / UDP-sugar diphosphatase: ushA.
* Nicotinate D-ribonucleoside <=> Nicotinate. Nicotinate D-ribonucleoside + Orthophosphate <=> Nicotinate + alpha-D-Ribose 1-phosphate + H+ (R02295, EC 2.4.2.1). Catalysed by purine-nucleoside phosphorylase: deoD.
* NAD+ <=> NADP+. ATP + NAD+ <=> ADP + NADP+ (R00104, EC 2.7.1.23). Catalysed by NAD+ kinase: nadK (O1Q98_07670).
* NAD+ <=> Nicotinamide. NAD+ + Histone N6-acetyl-L-lysine + H2O <=> Nicotinamide + Histone-L-lysine + O-Acetyl-ADP-ribose + H+ (R10633, EC 2.3.1.286). Catalysed by NAD-dependent protein deacetylase/lipoamidase: cobB (O1Q98_04190).
* NAD+ <=> Nicotinamide. NAD+ + Protein N6-acetyl-L-lysine + H2O <=> Nicotinamide + Protein lysine + O-Acetyl-ADP-ribose + H+ (R10634, EC 2.3.1.286). Catalysed by NAD-dependent protein deacetylase/lipoamidase: cobB.
* NAD+ <=> NADP+. NADPH + NAD+ + H+ <=> NADP+ + NADH + H+ (R13176, EC 7.1.1.1). Catalysed by proton-translocating NAD(P)+ transhydrogenase subunit alpha: pntA (O1Q98_01550); proton-translocating NAD(P)+ transhydrogenase subunit beta: pntB (O1Q98_01555).
* dGDP <=> dGTP. dGTP + Pyruvate <=> dGDP + Phosphoenolpyruvate (R01858, EC 2.7.1.40). Catalysed by pyruvate kinase: pyk, pykF.
* dGDP <=> dGMP. ATP + dGMP <=> ADP + dGDP (R02090, EC 2.7.4.8). Catalysed by guanylate kinase: gmk.
* dCDP <=> dCMP. ATP + dCMP <=> ADP + dCDP (R01665, EC 2.7.4.25). Catalysed by CMP/dCMP kinase: cmk.
* L-Alanine <=> D-Alanine (R00401, EC 5.1.1.1). Catalysed by alanine racemase: alr (O1Q98_15100).
* Formate <=> CO2. Formate + NAD+ <=> H+ + CO2 + NADH (R00519, EC 1.17.1.9). Catalysed by formate dehydrogenase major subunit: fdnG (O1Q98_05875); formate dehydrogenase iron-sulfur subunit: fdxH (O1Q98_05880); formate dehydrogenase subunit gamma: fdoI (O1Q98_05885).
* D-Arginine <=> 5-Guanidino-2-oxopentanoate. D-Arginine + 2-Oxo acid <=> 5-Guanidino-2-oxopentanoate + D-Amino acid (R02924, EC 2.6.1.21). Catalysed by D-alanine transaminase: O1Q98_05220.
* Indole <=> L-Tryptophan. L-Tryptophan + H2O <=> Indole + Pyruvate + Ammonia (R00673, EC 4.1.99.1). Catalysed by tryptophanase: tnaA (O1Q98_14540).
* Indole <=> L-Tryptophan. L-Serine + Indole <=> L-Tryptophan + H2O (R00674, EC 4.2.1.20). Catalysed by tryptophan synthase alpha chain: trpA; tryptophan synthase beta chain: trpB.
* Pyridoxal phosphate <=> Pyridoxamine phosphate. Pyridoxamine phosphate + H2O + Oxygen <=> Pyridoxal phosphate + Ammonia + Hydrogen peroxide (R00277, EC 1.4.3.5). Catalysed by pyridoxamine 5'-phosphate oxidase: pdxH.
* Pyridoxamine phosphate <=> Pyridoxamine. ATP + Pyridoxamine <=> ADP + Pyridoxamine phosphate (R02493, EC 2.7.1.35). Catalysed by pyridoxine kinase: pdxY.
* D-Gluconic acid <=> 6-Phospho-D-gluconate. ATP + D-Gluconic acid <=> ADP + 6-Phospho-D-gluconate (R01737, EC 2.7.1.12). Catalysed by gluconokinase: O1Q98_13085.
* 2-Dehydro-3-deoxy-D-gluconate <=> (4S)-4,6-Dihydroxy-2,5-dioxohexanoate. 2-Dehydro-3-deoxy-D-gluconate + NAD+ <=> (4S)-4,6-Dihydroxy-2,5-dioxohexanoate + NADH + H+ (R01542, EC 1.1.1.127). Catalysed by 2-dehydro-3-deoxy-D-gluconate 5-dehydrogenase: kduD (O1Q98_02970).
* Thiamine <=> Thiamin monophosphate. ATP + Thiamine <=> ADP + Thiamin monophosphate (R02134, EC 2.7.1.89). Catalysed by thiamine kinase: O1Q98_04260.
* Thymine <=> Thymidine. Thymidine + Orthophosphate <=> Thymine + 2-Deoxy-D-ribose 1-phosphate (R01570, EC 2.4.2.2). Catalysed by purine/pyrimidine-nucleoside phosphorylase: ppnP.
* Thymidine <=> dTMP. ATP + Thymidine <=> ADP + dTMP (R01567, EC 2.7.1.21). Catalysed by thymidine kinase: O1Q98_02110.
* dTTP <=> dTMP. dTTP + H2O <=> dTMP + Diphosphate (R11323, EC 3.6.1.9, 3.6.1.-). Catalysed by nucleoside triphosphate diphosphatase: mazG; nucleoside triphosphate pyrophosphatase: O1Q98_10000.
* dTMP <=> Thymine. dTMP + H2O <=> Thymine + 2-Deoxy-D-ribose 1-phosphate (R12956, EC 3.2.2.10). Catalysed by pyrimidine/purine-5'-nucleotide nucleosidase: ppnN.
* Thymidine <=> dTMP. dTMP + H2O <=> Thymidine + Orthophosphate (R01569, EC 3.1.3.5, 3.1.3.89). Catalysed by 5'-deoxynucleotidase: yfbR; 5'-nucleotidase / UDP-sugar diphosphatase: ushA.
* 7,8-Diaminononanoate <=> 8-Amino-7-(carboxyamino)nonanoate. 7,8-Diaminononanoate + CO2 <=> 8-Amino-7-(carboxyamino)nonanoate (R12933, EC 6.3.3.3). Catalysed by dethiobiotin synthetase: bioD.
* 3-Hydroxypimeloyl-CoA <=> 3-Oxopimeloyl-CoA. 3-Hydroxypimeloyl-CoA + NAD+ <=> 3-Oxopimeloyl-CoA + NADH + H+ (R05305, EC 1.1.1.35). Catalysed by 3-hydroxyacyl-CoA dehydrogenase / enoyl-CoA hydratase / 3-hydroxybutyryl-CoA epimerase: fadJ; 3-hydroxyacyl-CoA dehydrogenase / enoyl-CoA hydratase / 3-hydroxybutyryl-CoA epimerase / enoyl-CoA isomerase: fadB.
* 3-Oxopimeloyl-CoA <=> Glutaryl-CoA. 3-Oxopimeloyl-CoA + CoA <=> Glutaryl-CoA + Acetyl-CoA (R05586, EC 2.3.1.16). Catalysed by acetyl-CoA acyltransferase: fadI, fadA.
* Biotin <=> Biotinyl-5'-AMP. ATP + Biotin <=> Diphosphate + Biotinyl-5'-AMP (R01074, EC 6.3.4.15). Catalysed by BirA family transcriptional regulator, biotin operon repressor / biotin---[acetyl-CoA-carboxylase] ligase: birA (O1Q98_10360).
* Biotinyl-5'-AMP <=> Holo-[carboxylase]. Biotinyl-5'-AMP + Apo-[carboxylase] <=> AMP + Holo-[carboxylase] (R05145, EC 6.3.4.15). Catalysed by BirA family transcriptional regulator, biotin operon repressor / biotin---[acetyl-CoA-carboxylase] ligase: birA.
* (S)-Allantoin <=> (R)(-)-Allantoin (R03925, EC 5.1.99.3). Catalysed by allantoin racemase: O1Q98_15870.
* Allantoate <=> (S)-Ureidoglycine. Allantoate + H2O <=> (S)-Ureidoglycine + Ammonia + CO2 (R02423, EC 3.5.3.9). Catalysed by allantoate deiminase: hpxK (O1Q98_15940).
* Urea <=> Urea-1-carboxylate. ATP + Urea + HCO3- <=> ADP + Orthophosphate + Urea-1-carboxylate (R00774, EC 6.3.4.6). Catalysed by urea/guanidine carboxylase: uca (O1Q98_12235).
* Urea-1-carboxylate <=> CO2. Urea-1-carboxylate + H2O <=> 2 CO2 + 2 Ammonia (R00005, EC 3.5.1.54). Catalysed by allophanate hydrolase: atzF (O1Q98_15855).
* HCO3- <=> CO2. HCO3- + H+ <=> CO2 + H2O (R10092, EC 4.2.1.1). Catalysed by carbonic anhydrase: can (O1Q98_06930).
* Maltose <=> D-Glucose. Amylose + n D-Glucose <=> n Maltose (R05196, EC 2.4.1.25). Catalysed by 4-alpha-glucanotransferase: malQ.
* Tetrahydrobiopterin <=> 7,8-Dihydrobiopterin. Tetrahydrobiopterin + NADP+ <=> 7,8-Dihydrobiopterin + NADPH + H+ (R11765, EC 1.5.1.3). Catalysed by dihydrofolate reductase: folA.
* O-Acetyl-L-serine <=> S-Sulfo-L-cysteine. O-Acetyl-L-serine + Thiosulfate <=> S-Sulfo-L-cysteine + Acetate (R03132, EC 2.5.1.144). Catalysed by S-sulfo-L-cysteine synthase (O-acetyl-L-serine-dependent): cysM (O1Q98_07585).
* Naringenin <=> Naringenin 7-O-beta-D-glucoside. Naringenin 7-O-beta-D-glucoside + H2O <=> Naringenin + beta-D-Glucose (R13081, EC 3.2.1.21). Catalysed by beta-glucosidase: bglX, O1Q98_19630.
* (S)-4-Hydroxymandelonitrile <=> Dhurrin. Dhurrin + H2O <=> (S)-4-Hydroxymandelonitrile + beta-D-Glucose (R10035, EC 3.2.1.21). Catalysed by beta-glucosidase: bglX, O1Q98_19630.
* Reduced FMN <=> FMN. Reduced FMN + NADP+ <=> FMN + NADPH + H+ (R05706, EC 1.5.1.38, 1.5.1.39). Catalysed by FMN reductase: ssuE; FMN reductase [NAD(P)H]: O1Q98_09635.
* Reduced FMN <=> Prenylated FMNH2. Dimethylallyl phosphate + Reduced FMN <=> Prenylated FMNH2 + Orthophosphate (R11225, EC 2.5.1.129). Catalysed by flavin prenyltransferase: O1Q98_05630.
* L-Ribulose 5-phosphate <=> L-Ribulose. ATP + L-Ribulose <=> ADP + L-Ribulose 5-phosphate (R02439, EC 2.7.1.16). Catalysed by L-ribulokinase: O1Q98_01890.
* S-(Hydroxymethyl)glutathione <=> S-Formylglutathione. S-(Hydroxymethyl)glutathione + NAD+ <=> S-Formylglutathione + NADH + H+ (R06983, EC 1.1.1.284). Catalysed by S-(hydroxymethyl)glutathione dehydrogenase / alcohol dehydrogenase: O1Q98_00470.
* S-Formylglutathione <=> Formate. S-Formylglutathione + H2O <=> Formate + Glutathione (R00527, EC 3.1.2.12). Catalysed by S-formylglutathione hydrolase: fghA (O1Q98_00465).
* Molybdoenzyme molybdenum cofactor <=> Guanylyl molybdenum cofactor. Molybdoenzyme molybdenum cofactor + GTP <=> Guanylyl molybdenum cofactor + Diphosphate (R11581, EC 2.7.7.77). Catalysed by molybdenum cofactor guanylyltransferase: mobA (O1Q98_11515).
* 5-Oxoproline <=> L-Glutamate. ATP + 5-Oxoproline + 2 H2O <=> ADP + Orthophosphate + L-Glutamate (R00251, EC 3.5.2.9). Catalysed by 5-oxoprolinase (ATP-hydrolysing) subunit A: pxpA (O1Q98_17980); 5-oxoprolinase (ATP-hydrolysing) subunit B: pxpB (O1Q98_17970); 5-oxoprolinase (ATP-hydrolysing) subunit C: O1Q98_17975.
* Propanoate <=> Propanoyl-CoA. ATP + Propanoate + CoA <=> AMP + Diphosphate + Propanoyl-CoA (R00925, EC 6.2.1.1). Catalysed by acetyl-CoA synthetase: acs.
* Propanoate <=> Propanoyl phosphate. ATP + Propanoate <=> ADP + Propanoyl phosphate (R01353, EC 2.7.2.1). Catalysed by acetate kinase: ackA.
* D-Galactosamine 6-phosphate <=> D-Tagatose 6-phosphate. D-Galactosamine 6-phosphate + H2O <=> D-Tagatose 6-phosphate + Ammonia (R08365, EC 3.5.99.-). Catalysed by D-galactosamine 6-phosphate deaminase/isomerase: O1Q98_10165.
* D-Tagatose 6-phosphate <=> D-Tagatose 1,6-bisphosphate. D-Tagatose 6-phosphate + ATP <=> D-Tagatose 1,6-bisphosphate + ADP (R03236, EC 2.7.1.11). Catalysed by 6-phosphofructokinase 1: pfkA.
* D-Tagatose 1,6-bisphosphate <=> D-Glyceraldehyde 3-phosphate. D-Tagatose 1,6-bisphosphate <=> Glycerone phosphate + D-Glyceraldehyde 3-phosphate (R01069, EC 4.1.2.40). Catalysed by tagatose 1,6-diphosphate aldolase GatY/KbaY: O1Q98_10150; D-tagatose-1,6-bisphosphate aldolase subunit GatZ/KbaZ: kbaZ (O1Q98_10170).
* D-Tagatose 6-phosphate <=> D-Tagatose 1,6-bisphosphate. CTP + D-Tagatose 6-phosphate <=> CDP + D-Tagatose 1,6-bisphosphate (R03237, EC 2.7.1.11). Catalysed by 6-phosphofructokinase 1: pfkA.
* D-Tagatose 6-phosphate <=> D-Tagatose 1,6-bisphosphate. UTP + D-Tagatose 6-phosphate <=> UDP + D-Tagatose 1,6-bisphosphate (R03238, EC 2.7.1.11). Catalysed by 6-phosphofructokinase 1: pfkA.
* D-Tagatose 6-phosphate <=> D-Tagatose 1,6-bisphosphate. ITP + D-Tagatose 6-phosphate <=> IDP + D-Tagatose 1,6-bisphosphate (R03239, EC 2.7.1.11). Catalysed by 6-phosphofructokinase 1: pfkA.
* myo-Inositol 4-phosphate <=> myo-Inositol. myo-Inositol 4-phosphate + H2O <=> myo-Inositol + Orthophosphate (R01186, EC 3.1.3.25). Catalysed by myo-inositol-1(or 4)-monophosphatase: suhB.
* Agmatine <=> N-Carbamoylputrescine. Agmatine + H2O <=> N-Carbamoylputrescine + Ammonia (R01416, EC 3.5.3.12). Catalysed by agmatine deiminase: aguA (O1Q98_10855).
* N-Carbamoylputrescine <=> Putrescine. N-Carbamoylputrescine + H2O <=> Putrescine + CO2 + Ammonia (R01152, EC 3.5.1.53). Catalysed by N-carbamoylputrescine amidase: aguB (O1Q98_10860).
* 4-Aminobutyraldehyde <=> 4-Aminobutanoate. 4-Aminobutyraldehyde + NAD+ + H2O <=> 4-Aminobutanoate + NADH + H+ (R02549, EC 1.2.1.19). Catalysed by aminobutyraldehyde dehydrogenase: patD.
* Putrescine <=> N-Acetylputrescine. Acetyl-CoA + Putrescine <=> CoA + N-Acetylputrescine (R01154, EC 2.3.1.57). Catalysed by diamine N-acetyltransferase: speG (O1Q98_17505).
* Putrescine <=> 4-Aminobutyraldehyde. Putrescine + 2-Oxoglutarate <=> 4-Aminobutyraldehyde + L-Glutamate (R01155, EC 2.6.1.82). Catalysed by putrescine aminotransferase: ygjG.
* 3,4-Dihydroxymandelaldehyde <=> 3,4-Dihydroxyphenylethyleneglycol. 3,4-Dihydroxyphenylethyleneglycol + NAD+ <=> 3,4-Dihydroxymandelaldehyde + NADH + H+ (R04880, EC 1.1.1.1). Catalysed by S-(hydroxymethyl)glutathione dehydrogenase / alcohol dehydrogenase: O1Q98_00470; acetaldehyde dehydrogenase / alcohol dehydrogenase: adhE; alcohol dehydrogenase: yiaY (O1Q98_03280).
* Creatinine <=> N-Methylhydantoin. Creatinine + H2O <=> N-Methylhydantoin + Ammonia (R02922, EC 3.5.4.21). Catalysed by cytosine/creatinine deaminase: codA.
* L-Glutamate 5-semialdehyde <=> L-Glutamate. L-Glutamate 5-semialdehyde + NAD+ + H2O <=> L-Glutamate + NADH + H+ (R00245, EC 1.2.1.88). Catalysed by RHH-type transcriptional regulator, proline utilization regulon repressor / proline dehydrogenase / delta 1-pyrroline-5-carboxylate dehydrogenase: putA.
* 3'-Phosphoadenylyl sulfate <=> Adenylyl sulfate. 3'-Phosphoadenylyl sulfate + H2O <=> Adenylyl sulfate + Orthophosphate (R00508, EC 3.1.3.7). Catalysed by 3'(2'), 5'-bisphosphate nucleotidase: cysQ (O1Q98_15400).
* D-Galactose <=> D-Tagatose (R13545, EC 5.3.1.4). Catalysed by L-arabinose isomerase: araA.
* Lactose <=> alpha-D-Glucose + D-Galactose. Lactose + H2O <=> alpha-D-Glucose + D-Galactose (R01678, EC 3.2.1.23). Catalysed by beta-galactosidase: O1Q98_18880.
* Raffinose <=> Sucrose. Raffinose + H2O <=> D-Galactose + Sucrose (R01103, EC 3.2.1.22). Catalysed by alpha-galactosidase: O1Q98_19210.
* Raffinose <=> Melibiose. Raffinose + H2O <=> Melibiose + D-Fructose (R02410, EC 3.2.1.26). Catalysed by beta-fructofuranosidase: O1Q98_09600.
* Melibiose <=> D-Glucose. Melibiose + H2O <=> D-Galactose + D-Glucose (R01101, EC 3.2.1.22). Catalysed by alpha-galactosidase: O1Q98_19210.
* Stachyose <=> D-Gal alpha 1->6D-Gal alpha 1->6D-Glucose. Stachyose + H2O <=> D-Gal alpha 1->6D-Gal alpha 1->6D-Glucose + D-Fructose (R03635, EC 3.2.1.26). Catalysed by beta-fructofuranosidase: O1Q98_09600.
* D-Gal alpha 1->6D-Gal alpha 1->6D-Glucose <=> D-Galactose. D-Gal alpha 1->6D-Gal alpha 1->6D-Glucose + H2O <=> D-Galactose + Melibiose (R05549, EC 3.2.1.22). Catalysed by alpha-galactosidase: O1Q98_19210.
* Raffinose <=> Stachyose. Stachyose + H2O <=> Raffinose + D-Galactose (R03634, EC 3.2.1.22). Catalysed by alpha-galactosidase: O1Q98_19210.
* sn-Glycerol 3-phosphate <=> Glycerone phosphate. sn-Glycerol 3-phosphate + NAD+ <=> Glycerone phosphate + NADH + H+ (R00842, EC 1.1.1.94). Catalysed by glycerol-3-phosphate dehydrogenase (NAD(P)+): gpsA (O1Q98_10545).
* sn-Glycerol 3-phosphate <=> Glycerone phosphate. sn-Glycerol 3-phosphate + NADP+ <=> Glycerone phosphate + NADPH + H+ (R00844, EC 1.1.1.94). Catalysed by glycerol-3-phosphate dehydrogenase (NAD(P)+): gpsA.
* sn-Glycerol 3-phosphate <=> Glycerol. ATP + Glycerol <=> ADP + sn-Glycerol 3-phosphate (R00847, EC 2.7.1.30). Catalysed by glycerol kinase: glpK (O1Q98_12515).
* sn-Glycerol 3-phosphate <=> Glycerone phosphate. sn-Glycerol 3-phosphate + FAD <=> Glycerone phosphate + FADH2 (R00848, EC 1.1.5.3). Catalysed by glycerol-3-phosphate dehydrogenase: glpA (O1Q98_13055), glpD (O1Q98_13160); glycerol-3-phosphate dehydrogenase subunit B: glpB (O1Q98_13060); glycerol-3-phosphate dehydrogenase subunit C: glpC (O1Q98_13065).
* sn-Glycerol 3-phosphate <=> 1-Acyl-sn-glycerol 3-phosphate. Acyl phosphate + sn-Glycerol 3-phosphate <=> 1-Acyl-sn-glycerol 3-phosphate + Orthophosphate (R12241, EC 2.3.1.275). Catalysed by acyl phosphate:glycerol-3-phosphate acyltransferase: plsY (O1Q98_15465).
* 1-Organyl-2-lyso-sn-glycero-3-phosphocholine <=> 1-Radyl-2-acyl-sn-glycero-3-phosphocholine. 1-Radyl-2-acyl-sn-glycero-3-phosphocholine + H2O <=> 1-Organyl-2-lyso-sn-glycero-3-phosphocholine + Carboxylate (R07387, EC 3.1.1.4). Catalysed by phospholipase A1/A2: pldA.
* 1,2-Diacyl-sn-glycerol <=> Phosphatidate. ATP + 1,2-Diacyl-sn-glycerol <=> ADP + Phosphatidate (R02240, EC 2.7.1.107). Catalysed by diacylglycerol kinase (ATP): O1Q98_08850.
* N-Acetyl-D-glucosamine 6-phosphate <=> D-Glucosamine 6-phosphate. N-Acetyl-D-glucosamine 6-phosphate + H2O <=> D-Glucosamine 6-phosphate + Acetate (R02059, EC 3.5.1.25). Catalysed by N-acetylglucosamine-6-phosphate deacetylase: nagA (O1Q98_17860).
* N-Acetyl-D-glucosamine 6-phosphate <=> N-Acetylmuramic acid 6-phosphate. (R)-Lactate + N-Acetyl-D-glucosamine 6-phosphate <=> N-Acetylmuramic acid 6-phosphate + H2O (R08555, EC 4.2.1.126). Catalysed by N-acetylmuramic acid 6-phosphate etherase: murQ (O1Q98_06640).
* 3-(Methylthio)propanoate <=> 1,2-Dihydroxy-5-(methylthio)pent-1-en-3-one. 1,2-Dihydroxy-5-(methylthio)pent-1-en-3-one + Oxygen <=> 3-(Methylthio)propanoate + Formate + CO (R07363, EC 1.13.11.53). Catalysed by 1,2-dihydroxy-3-keto-5-methylthiopentene dioxygenase: O1Q98_15965.
* Phytic acid <=> Inositol 1,2,3,5,6-pentakisphosphate. Phytic acid + H2O <=> Inositol 1,2,3,5,6-pentakisphosphate + Orthophosphate (R03372, EC 3.1.3.26). Catalysed by 4-phytase / acid phosphatase: O1Q98_11355.
* Lactosylceramide <=> Globotriaosylceramide. H2O + Globotriaosylceramide <=> D-Galactose + Lactosylceramide (R05961, EC 3.2.1.22). Catalysed by alpha-galactosidase: O1Q98_19210.
* Pectate <=> 4-(4-Deoxy-alpha-D-gluc-4-enuronosyl)-D-galacturonate. Pectate <=> 4-(4-Deoxy-alpha-D-gluc-4-enuronosyl)-D-galacturonate + Pectate (R02361, EC 4.2.2.2, 4.2.2.9). Catalysed by pectate lyase: O1Q98_06585, O1Q98_06590, O1Q98_13350, O1Q98_13355; pectate disaccharide-lyase: O1Q98_02975; pectate disaccharide-lyase: O1Q98_11655.
* 4-(4-Deoxy-alpha-D-gluc-4-enuronosyl)-D-galacturonate <=> 5-Dehydro-4-deoxy-D-glucuronate. 4-(4-Deoxy-alpha-D-gluc-4-enuronosyl)-D-galacturonate <=> 2 5-Dehydro-4-deoxy-D-glucuronate (R04382, EC 4.2.2.6). Catalysed by oligogalacturonide lyase: O1Q98_03085.
* 5-Dehydro-4-deoxy-D-glucuronate <=> (4S)-4,6-Dihydroxy-2,5-dioxohexanoate (R04383, EC 5.3.1.17). Catalysed by 4-deoxy-L-threo-5-hexosulose-uronate ketol-isomerase: kduI (O1Q98_02965).
* Digalacturonate <=> 4-Deoxy-L-threo-hex-4-enopyranuronate. Digalacturonate <=> 4-Deoxy-L-threo-hex-4-enopyranuronate + D-Galacturonate (R13198, EC 4.2.2.6). Catalysed by oligogalacturonide lyase: O1Q98_03085.
* 4-Deoxy-L-threo-hex-4-enopyranuronate <=> 5-Dehydro-4-deoxy-D-glucuronate (R13196, EC 4.2.99.25). Catalysed by unsaturated pyranuronate lyase: O1Q98_02960.
* Phosphatidylglycerophosphate <=> Phosphatidylglycerol. Phosphatidylglycerophosphate + H2O <=> Phosphatidylglycerol + Orthophosphate (R02029, EC 3.1.3.27). Catalysed by phosphatidylglycerophosphatase A: pgpA (O1Q98_17085); phosphatidylglycerophosphatase B: pgpB (O1Q98_03825).
* Cardiolipin <=> Phosphatidylglycerol. 2 Phosphatidylglycerol <=> Cardiolipin + Glycerol (R07390, EC 2.7.8.-). Catalysed by cardiolipin synthase A/B: clsB (O1Q98_00070), cls (O1Q98_02060).
* D-Glucose 6-phosphate <=> D-Glucose. ATP + D-Glucose <=> ADP + D-Glucose 6-phosphate (R00299, EC 2.7.1.2). Catalysed by glucokinase: glk.
* D-Glucose 6-phosphate <=> D-Fructose 6-phosphate (R00771, EC 5.3.1.9). Catalysed by glucose-6-phosphate isomerase: pgi.
* D-Ornithine <=> 5-Amino-2-oxopentanoic acid. D-Ornithine + 2-Oxo acid <=> 5-Amino-2-oxopentanoic acid + D-Amino acid (R02459, EC 2.6.1.21). Catalysed by D-alanine transaminase: O1Q98_05220.
* Lactosylceramide <=> Glucosylceramide. Lactosylceramide + H2O <=> Glucosylceramide + D-Galactose (R03355, EC 3.2.1.23). Catalysed by beta-galactosidase: O1Q98_18880.
* Glutathione <=> Cys-Gly. Glutathione + H2O <=> Cys-Gly + L-Glutamate (R00494, EC 3.4.19.13). Catalysed by gamma-glutamyltranspeptidase / glutathione hydrolase: ggt (O1Q98_04960).
* Cys-Gly <=> Glycine + L-Cysteine. Cys-Gly + H2O <=> L-Cysteine + Glycine (R00899, EC 3.4.11.1, 3.4.11.2, 3.4.11.23, 3.4.13.-). Catalysed by leucyl aminopeptidase: pepA (O1Q98_09375); aminopeptidase N: pepN (O1Q98_04105); dipeptidase D: pepD (O1Q98_16005); PepB aminopeptidase: pepB (O1Q98_06485).
* Glutathione <=> (5-L-Glutamyl)-L-amino acid. Glutathione + L-Amino acid <=> Cys-Gly + (5-L-Glutamyl)-L-amino acid (R01262, EC 2.3.2.2). Catalysed by gamma-glutamyltranspeptidase / glutathione hydrolase: ggt.
* Glutathione <=> R-S-Glutathione. RX + Glutathione <=> Halide + R-S-Glutathione (R03522, EC 2.5.1.18). Catalysed by glutathione S-transferase: O1Q98_00125, O1Q98_00515, O1Q98_00725, gstA (O1Q98_01020), O1Q98_03245, O1Q98_03265, gstA (O1Q98_03845), O1Q98_05545.
* R-S-Glutathione <=> R-S-Cysteinylglycine. R-S-Glutathione + H2O <=> R-S-Cysteinylglycine + L-Glutamate (R03916, EC 2.3.2.2). Catalysed by gamma-glutamyltranspeptidase / glutathione hydrolase: ggt.
